AGORA2 Campylobacter jejuni subsp jejuni 81116: Zeatin biosynthesis
Organism: Campylobacter jejuni subsp jejuni 81116
4 reactions and 4 genes.

- ATP + Dimethylallyl diphosphate + proton <-> Isopentenyladenosine-5-triphosphate + Diphosphate in the cytosol. 2-Isopentenyl-diphosphate:ATP delta2-isopentenyltransferase, encoded by WP_002866458.1 or C8J_RS02850.
- O-Acetyl-L-serine + trans-Zeatin <-> Acetate + proton + Lupinate in the cytosol. O-Acetyl-L-serine acetate-lyase (adding N6-substituted adenine), encoded by WP_002857190.1.
- ADP + Dimethylallyl diphosphate + proton <-> Isopnetenyladenosine-5-diphosphate + Diphosphate in the cytosol. 2-Isopentenyl-diphosphate:ADP delta2-isopentenyltransferase, encoded by WP_002866458.1 or C8J_RS02850.
- 2-[(2R,5Z)-2-Carboxy-4-methylthiazol-5(2H)-ylidene]ethyl phosphate <-> 4-Methyl-5-[2-(phosphonooxy)ethyl]-1,3-thiazole-2-carboxylate in the cytosol. Thiazole tautomerase (TenI), encoded by 407148.6.990_3.peg.

Genes: WP_002866458.1, C8J_RS02850, WP_002857190.1, 407148.6.990_3.peg